Methylglyoxal Metabolism in an organism or community that the file does not name
Subsystem of ST32125_grampos_2022gapclosed (jeremymchacon/comets_protocols), a genome-scale metabolic model of an organism or community that the file does not name. It holds 5 reactions and 8 genes.
The model file names no subsystems; reactions are grouped by the subsystem or pathway that their identifiers have in BiGG, VMH, KEGG or MetaCyc, so a group may be only a fragment of its pathway.

1. Methylglyoxal synthase (MGSA), EC 4.2.3.3
   Dihydroxyacetone phosphate => Methylglyoxal + Phosphate  (cytosol)
   Genes: none (spontaneous)

2. Aldose reductase (methylglyoxal) (ALR2), EC 1.1.1.-
   H+ + Methylglyoxal + Nicotinamide adenine dinucleotide phosphate - reduced => Acetol + Nicotinamide adenine dinucleotide phosphate  (cytosol)
   Genes: G_ST2767724482 or ST2767730812 or ST2767730826 or ST2767730997

3. L-Lactaldehyde:NADP+ 1-oxidoreductase (LALDO3), EC 1.2.1.49
   H+ + Methylglyoxal + Nicotinamide adenine dinucleotide phosphate - reduced => L-Lactaldehyde + Nicotinamide adenine dinucleotide phosphate  (cytosol)
   Genes: ST2767723573

4. Lactoylglutathione lyase (LGTHL), EC 4.4.1.5
   Reduced glutathione + Methylglyoxal => (R)-S-Lactoylglutathione  (cytosol)
   Genes: ST2767728400

5. Hydroxyacylglutathione hydrolase (GLYOX), EC 3.1.2.6
   H2O + (R)-S-Lactoylglutathione => Reduced glutathione + H+ + D-Lactate  (cytosol)
   Genes: G_ST2767724968 or ST2767729719

Genes: G_ST2767724482, ST2767730812, ST2767730826, ST2767730997, G_ST2767724968, ST2767729719, ST2767723573, ST2767728400